# Thiamine metabolism - Lacticaseibacillus paracasei W56
KEGG pathway lcw00730
Organism: Lacticaseibacillus paracasei W56 (Prokaryotes > Bacteria > Bacilli > Lacticaseibacillus)
Genes are placed on KEGG's reference pathway by orthology. The organism may not use every step.
Class: Metabolism > Metabolism of cofactors and vitamins

Thiamine salvage pathway, HMP/HET => TMP (module M00899, complete in this genome)
1. 5-(2-Hydroxyethyl)-4-methylthiazole => 4-Methyl-5-(2-phosphooxyethyl)thiazole. ATP + 5-(2-Hydroxyethyl)-4-methylthiazole <=> ADP + 4-Methyl-5-(2-phosphooxyethyl)thiazole (R04448, EC 2.7.1.50). Catalysed by hydroxyethylthiazole kinase: thiM (BN194_03200).
2. New starting compound: 4-Amino-5-hydroxymethyl-2-methylpyrimidine => 4-Amino-2-methyl-5-(phosphooxymethyl)pyrimidine. ATP + 4-Amino-5-hydroxymethyl-2-methylpyrimidine <=> ADP + 4-Amino-2-methyl-5-(phosphooxymethyl)pyrimidine (R03471, EC 2.7.1.49). Catalysed by hydroxymethylpyrimidine/phosphomethylpyrimidine kinase: thiD (BN194_03220), thiD_2 (BN194_07650).
3. 4-Amino-2-methyl-5-(phosphooxymethyl)pyrimidine => 4-Amino-5-hydroxymethyl-2-methylpyrimidine diphosphate. ATP + 4-Amino-2-methyl-5-(phosphooxymethyl)pyrimidine <=> ADP + 4-Amino-5-hydroxymethyl-2-methylpyrimidine diphosphate (R04509, EC 2.7.4.7). Catalysed by hydroxymethylpyrimidine/phosphomethylpyrimidine kinase: thiD, thiD_2.
4. 4-Amino-5-hydroxymethyl-2-methylpyrimidine diphosphate + 4-Methyl-5-(2-phosphooxyethyl)thiazole => Thiamin monophosphate. 4-Amino-5-hydroxymethyl-2-methylpyrimidine diphosphate + 4-Methyl-5-(2-phosphooxyethyl)thiazole <=> Diphosphate + Thiamin monophosphate (R03223, EC 2.5.1.3). Catalysed by thiamine-phosphate pyrophosphorylase: thiE (BN194_03210).

Further reactions
Adenylyl-[sulfur-carrier protein] => Thiocarboxy-[sulfur-carrier protein]. [Enzyme]-S-sulfanylcysteine + Adenylyl-[sulfur-carrier protein] + Reduced acceptor <=> AMP + Thiocarboxy-[sulfur-carrier protein] + [Enzyme]-cysteine + Acceptor (R07461, EC 2.8.1.4). Catalysed by tRNA uracil 4-sulfurtransferase: thiI (BN194_14480).
4-Amino-5-hydroxymethyl-2-methylpyrimidine diphosphate + 2-(2-Carboxy-4-methylthiazol-5-yl)ethyl phosphate => Thiamin monophosphate. 4-Amino-5-hydroxymethyl-2-methylpyrimidine diphosphate + 2-(2-Carboxy-4-methylthiazol-5-yl)ethyl phosphate <=> Thiamin monophosphate + Diphosphate + CO2 (R10712, EC 2.5.1.3). Catalysed by thiamine-phosphate pyrophosphorylase: thiE.
Thiamin monophosphate => Thiamine. Thiamin monophosphate + H2O <=> Thiamine + Orthophosphate (R02135, EC 3.1.3.100). Catalysed by ribosome biogenesis GTPase / thiamine phosphate phosphatase: rsgA (BN194_18010).
Thiamine => Thiamin diphosphate. ATP + Thiamine <=> AMP + Thiamin diphosphate (R00619, EC 2.7.6.2). Catalysed by thiamine pyrophosphokinase: thiN (BN194_17990).
Thiamin diphosphate => Thiamin monophosphate. Thiamin diphosphate + H2O <=> Thiamin monophosphate + Orthophosphate (R00615, EC 3.6.1.-). Catalysed by ribosome biogenesis GTPase / thiamine phosphate phosphatase: rsgA.
Thiamin diphosphate => Thiamin triphosphate. Thiamin diphosphate + ADP <=> Thiamin triphosphate + AMP (R11319, EC 2.7.4.3). Catalysed by adenylate kinase: adk (BN194_26010).
Thiamine => 4-Amino-5-hydroxymethyl-2-methylpyrimidine + 5-(2-Hydroxyethyl)-4-methylthiazole. Thiamine + H2O <=> 4-Amino-5-hydroxymethyl-2-methylpyrimidine + 5-(2-Hydroxyethyl)-4-methylthiazole + H+ (R02133, EC 3.5.99.2). Catalysed by thiaminase (transcriptional activator TenA): tenA (BN194_03180).
4-Amino-5-aminomethyl-2-methylpyrimidine => 4-Amino-5-hydroxymethyl-2-methylpyrimidine. 4-Amino-5-aminomethyl-2-methylpyrimidine + H2O <=> 4-Amino-5-hydroxymethyl-2-methylpyrimidine + Ammonia (R09993, EC 3.5.99.2). Catalysed by thiaminase (transcriptional activator TenA): tenA.
[Enzyme]-cysteine + L-Cysteine => [Enzyme]-S-sulfanylcysteine. [Enzyme]-cysteine + L-Cysteine <=> [Enzyme]-S-sulfanylcysteine + L-Alanine (R07460, EC 2.8.1.7). Catalysed by cysteine desulfurase: BN194_14470, iscS1 (BN194_14900).

Modules complete in this genome
Thiamine salvage pathway, HMP/HET => TMP (M00899)
